Chlorocyclohexane and chlorobenzene degradation - Escherichia coli 55989 (EAEC)
KEGG pathway eck00361
Organism: Escherichia coli 55989 (EAEC) (Prokaryotes > Bacteria > Enterobacteria > Escherichia)
Genes are placed on KEGG's reference pathway by orthology. The organism may not use every step.
Class: Metabolism > Xenobiotics biodegradation and metabolism

Reactions:
- 2,5-Dichloro-carboxymethylenebut-2-en-4-olide => 2,5-Dichloro-4-oxohex-2-enedioate. 2,5-Dichloro-carboxymethylenebut-2-en-4-olide + H2O <=> 2,5-Dichloro-4-oxohex-2-enedioate (R06835, EC 3.1.1.45). Catalysed by carboxymethylenebutenolidase: ysgA (EC55989_4307).
- cis-2-Chloro-4-carboxymethylenebut-2-en-1,4-olide => 2-Chloromaleylacetate. cis-2-Chloro-4-carboxymethylenebut-2-en-1,4-olide + H2O <=> 2-Chloromaleylacetate (R05511, EC 3.1.1.45). Catalysed by carboxymethylenebutenolidase: ysgA.
- trans-4-Carboxymethylenebut-2-en-4-olide => 2-Maleylacetate. trans-4-Carboxymethylenebut-2-en-4-olide + H2O <=> 2-Maleylacetate (R06838, EC 3.1.1.45). Catalysed by carboxymethylenebutenolidase: ysgA.
- cis-4-Carboxymethylenebut-2-en-4-olide => 2-Maleylacetate. cis-4-Carboxymethylenebut-2-en-4-olide + H2O <=> 2-Maleylacetate (R03893, EC 3.1.1.45). Catalysed by carboxymethylenebutenolidase: ysgA.
- Protoanemonin => cis-Acetylacrylate. Protoanemonin + H2O <=> cis-Acetylacrylate (R05510, EC 3.1.1.45). Catalysed by carboxymethylenebutenolidase: ysgA.
- 2,3,5-Trichlorodienelactone => 2,3,5-Trichloromaleylacetate. 2,3,5-Trichlorodienelactone + H2O <=> 2,3,5-Trichloromaleylacetate (R09136, EC 3.1.1.45). Catalysed by carboxymethylenebutenolidase: ysgA.
